GCA_000156175.1 (dienerlab/2026_strain_course): L-isoleucine biosynthesis IV
Organism: an organism or community that the file does not name
3 reactions and 1 gene.

- 2-Oxoglutarate + L-Leucine ⇌ L-Glutamate + 4MOP in the cytosol. L-Leucine:2-oxoglutarate aminotransferase (EC 2.6.1.42), encoded by GG692711_1_118.
- 2-Oxoglutarate + L-Valine ⇌ L-Glutamate + 3-Methyl-2-oxobutanoate in the cytosol. L-Valine:2-oxoglutarate aminotransferase (EC 2.6.1.42), encoded by GG692711_1_118.
- 2-Oxoglutarate + L-Isoleucine ⇌ L-Glutamate + 3MOP in the cytosol. L-Isoleucine:2-oxoglutarate aminotransferase (EC 2.6.1.42), encoded by GG692711_1_118.